One subsystem of Roseburia_intestinalis_L1_82_kbase_refined (hzauzqy/Exogenous-Nutrients), a genome-scale metabolic model of Roseburia intestinalis: 17 reactions and 16 genes.

1. (R)-2,3-Dihydroxy-3-methylpentanoate:NADP+ oxidoreductase
   (R)-2,3-Dihydroxy-3-methylpentanoate + NADP+ <=> (R)-3-Hydroxy-3-methyl-2-oxopentanoate + H+ + NADPH  (cytosol)
   Genes: Roseburia_intestinalis_L1-82.fna_assembly.RAST.CDS.1905

2. dihydroxy-acid dehydratase (2,3-dihydroxy-3-methylbutanoate), EC 4.2.1.9
   (R)-2,3-Dihydroxy-3-methylbutanoate => 3-methyl-2-oxobutanoate + H2O  (cytosol)
   Genes: Roseburia_intestinalis_L1-82.fna_assembly.RAST.CDS.3063 or Roseburia_intestinalis_L1-82.fna_assembly.RAST.CDS.3913

3. 3-methyl-2-oxobutanoate synthase
   3-Carboxy-3-hydroxy-4-methylpentanoate + CoA + H+ <=> 3-methyl-2-oxobutanoate + Acetyl-CoA + H2O  (cytosol)
   Genes: Roseburia_intestinalis_L1-82.fna_assembly.RAST.CDS.3359 or Roseburia_intestinalis_L1-82.fna_assembly.RAST.CDS.380

4. Valine Transaminase, EC 2.6.1.42, 2.6.1.6
   2-Oxoglutarate + L-valine <=> 3-methyl-2-oxobutanoate + L-glutamate  (cytosol)
   Genes: Roseburia_intestinalis_L1-82.fna_assembly.RAST.CDS.924

5. Isoleucine Transaminase, EC 2.6.1.42
   2-Oxoglutarate + L-isoleucine <=> 3-methyl-2-oxopentanoate + L-glutamate  (cytosol)
   Genes: Roseburia_intestinalis_L1-82.fna_assembly.RAST.CDS.924

6. Leucine Transaminase, EC 2.6.1.42, 2.6.1.6, 2.6.1.67
   2-Oxoglutarate + L-leucine <=> 4-methyl-2-oxopentanoate + L-glutamate  (cytosol)
   Genes: Roseburia_intestinalis_L1-82.fna_assembly.RAST.CDS.924

7. Dihydroxy-acid dehydratase (2,3-dihydroxy-3-methylpentanoate), EC 4.2.1.9
   (R)-2,3-Dihydroxy-3-methylpentanoate => 3-methyl-2-oxopentanoate + H2O  (cytosol)
   Genes: Roseburia_intestinalis_L1-82.fna_assembly.RAST.CDS.3063 or Roseburia_intestinalis_L1-82.fna_assembly.RAST.CDS.3913

8. (2R,3S)-3-methylmalate:NAD+ oxidoreductase
   D-erythro-3-Methylmalate + NAD+ => 2-Oxobutanoate + CO2 + NADH  (cytosol)
   Genes: Roseburia_intestinalis_L1-82.fna_assembly.RAST.CDS.3064

9. (S)-2-Aceto-2-hydroxybutanoate pyruvate-lyase (carboxylating)
   2-Oxobutanoate + Hydroxy ethyl Thiamin diphosphate <=> (S)-2-Aceto-2-hydroxybutanoate + Thiamine diphosphate  (cytosol)
   Genes: (Roseburia_intestinalis_L1-82.fna_assembly.RAST.CDS.994 or Roseburia_intestinalis_L1-82.fna_assembly.RAST.CDS.1904) and (Roseburia_intestinalis_L1-82.fna_assembly.RAST.CDS.3062 or Roseburia_intestinalis_L1-82.fna_assembly.RAST.CDS.993)

10. pyruvatethiamin diphosphate acetaldehydetransferase
   H+ + Pyruvate + Thiamine diphosphate => CO2 + Hydroxy ethyl Thiamin diphosphate  (cytosol)
   Genes: (Roseburia_intestinalis_L1-82.fna_assembly.RAST.CDS.1904 or Roseburia_intestinalis_L1-82.fna_assembly.RAST.CDS.994) and (Roseburia_intestinalis_L1-82.fna_assembly.RAST.CDS.993 or Roseburia_intestinalis_L1-82.fna_assembly.RAST.CDS.3062)

11. 3-isopropylmalate dehydrogenase (EC 1.1.1.85)
   3-Carboxy-2-hydroxy-4-methylpentanoate + NAD+ <=> 3-Carboxy-4-methyl-2-oxopentanoate + H+ + NADH  (cytosol)
   Genes: Roseburia_intestinalis_L1-82.fna_assembly.RAST.CDS.3064

12. 3-isopropylmalate dehydratase, EC 4.2.1.33
   3-Carboxy-2-hydroxy-4-methylpentanoate <=> 2-Isopropylmaleate + H2O  (cytosol)
   Genes: Roseburia_intestinalis_L1-82.fna_assembly.RAST.CDS.1912 or (Roseburia_intestinalis_L1-82.fna_assembly.RAST.CDS.1911 and Roseburia_intestinalis_L1-82.fna_assembly.RAST.CDS.1912) or Roseburia_intestinalis_L1-82.fna_assembly.RAST.CDS.1911

13. 2-isopropylmalate hydratase, EC 4.2.1.33
   2-Isopropylmaleate + H2O <=> 3-Carboxy-3-hydroxy-4-methylpentanoate  (cytosol)
   Genes: Roseburia_intestinalis_L1-82.fna_assembly.RAST.CDS.1912 or (Roseburia_intestinalis_L1-82.fna_assembly.RAST.CDS.1911 and Roseburia_intestinalis_L1-82.fna_assembly.RAST.CDS.1912) or Roseburia_intestinalis_L1-82.fna_assembly.RAST.CDS.1911

14. ketol-acid reductoisomerase (2,3-dihydroxy-3-methylbutanoate), EC 1.1.1.383, 1.1.1.86
   (R)-2,3-Dihydroxy-3-methylbutanoate + NADP+ <=> (S)-2-Acetolactate + H+ + NADPH  (cytosol)
   Genes: Roseburia_intestinalis_L1-82.fna_assembly.RAST.CDS.1905

15. ketol-acid reductoisomerase (2,3-dihydroxy-3-methylbutanoate)
   (R)-2,3-Dihydroxy-3-methylbutanoate + NADP+ <=> 2-Oxo-3-hydroxyisovalerate + H+ + NADPH  (cytosol)
   Genes: Roseburia_intestinalis_L1-82.fna_assembly.RAST.CDS.1905

16. 2-Methylacetyl-CoA thiolase, EC 2.3.1.16, 2.3.1.9
   2-methylacetoacetyl-CoA(4-) + CoA => Acetyl-CoA + Propanoyl-CoA  (cytosol)
   Genes: Roseburia_intestinalis_L1-82.fna_assembly.RAST.CDS.664

17. Methylmalonyl Coenzyme A Decarboxylase, EC 4.1.1.41, 4.1.1.9
   H+ + (S)-methylmalonyl-CoA(5-) => CO2 + Propanoyl-CoA  (cytosol)
   Genes: Roseburia_intestinalis_L1-82.fna_assembly.RAST.CDS.2223 or Roseburia_intestinalis_L1-82.fna_assembly.RAST.CDS.2222

Subsystem: Valine, leucine, and isoleucine metabolism